One subsystem of The Consensus Genome-Scale Metabolic Model of Yeast (hongzhonglu/digital_cell_course), a genome-scale metabolic model of Saccharomyces cerevisiae S288C: 11 reactions and 12 genes.

reaction | equation | compartment | EC | gene rule | PMID
3-methyl-2-oxobutanoate decarboxylase | 3-methyl-2-oxobutanoate + H+ -> CO2 + isobutyraldehyde | cytoplasm | 4.1.1.-, 4.1.1.1, 4.1.1.43, 4.1.1.74 | PDC6 [YGR087C] or PDC1 [YLR044C] or PDC5 [YLR134W] | 12902239
aldehyde dehydrogenase (isobutyl alcohol, NAD) | H+ + isobutyraldehyde + NADH -> isobutanol + NAD | cytoplasm | 1.1.1.-, 1.1.1.1, 1.1.1.284 | ADH5 [YBR145W] or SFA1 [YDL168W] or ADH1 [YOL086C] | 12702265
aldehyde dehydrogenase (isobutyl alcohol, NADP) | H+ + isobutyraldehyde + NADPH -> isobutanol + NADP(+) | cytoplasm | 1.1.1.2 | ADH7 [YCR105W] or ADH6 [YMR318C] | 11742541, 12423374
3-methyl-2-oxopentanoate decarboxylase | (S)-3-methyl-2-oxopentanoate + H+ -> 2-methylbutanal + CO2 | cytoplasm | 4.1.1.-, 4.1.1.1, 4.1.1.43, 4.1.1.74 | THI3 [YDL080C] or PDC6 [YGR087C] or PDC1 [YLR044C] or PDC5 [YLR134W] | 12902239
aldehyde dehydrogenase (2-methylbutanol, NAD) | 2-methylbutanal + H+ + NADH -> 2-methylbutanol + NAD | cytoplasm | 1.1.1.-, 1.1.1.1, 1.1.1.284 | ADH5 [YBR145W] or SFA1 [YDL168W] or ADH1 [YOL086C] | 12702265
aldehyde dehydrogenase (2-methylbutanol, NADP) | 2-methylbutanal + H+ + NADPH -> 2-methylbutanol + NADP(+) | cytoplasm | 1.1.1.-, 1.1.1.2 | ADH7 [YCR105W] or YPR1 [YDR368W] or ADH6 [YMR318C] | 12210903, 12423374
aldehyde dehydrogenase (2-methylbutanol, NAD) | 2-methylbutanal + H+ + NADH -> 2-methylbutanol + NAD | mitochondrion | 1.1.1.1 | ADH4 [YGL256W] or ADH3 [YMR083W] | 12499363
aldehyde dehydrogenase (isoamyl alcohol, NAD) | 3-methylbutanal + H+ + NADH -> isoamylol + NAD | cytoplasm | 1.1.1.-, 1.1.1.1, 1.1.1.284 | ADH5 [YBR145W] or SFA1 [YDL168W] or ADH1 [YOL086C] | 12702265
aldehyde dehydrogenase (isoamyl alcohol, NAD) | 3-methylbutanal + H+ + NADH -> isoamylol + NAD | mitochondrion | 1.1.1.1 | ADH4 [YGL256W] or ADH3 [YMR083W] | 12499363
aldehyde dehydrogenase (isoamyl alcohol, NADP) | 3-methylbutanal + H+ + NADPH -> isoamylol + NADP(+) | cytoplasm | 1.1.1.2 | ADH7 [YCR105W] or ADH6 [YMR318C] | 11742541, 12423374
aldehyde dehydrogenase (isobutyl alcohol, NAD) | H+ + isobutyraldehyde + NADH -> isobutanol + NAD | mitochondrion | 1.1.1.1 | ADH4 [YGL256W] or ADH3 [YMR083W] | 12499363

Genes: PDC6, PDC1, PDC5, THI3, ADH5, SFA1, ADH1, ADH4, ADH3, ADH7, YPR1, ADH6

Subsystem: Complex alcohol metabolism